modelSCE_Amylase (edkerk/pcSecYeastSpecies): Reactions with no subsystem (part 131 of 132)
Organism: Saccharomyces cerevisiae S288C
21266 reactions and 874 genes.

21201. r_YOL041C_peptide_translation
   1842 H2O + 921 ATP + 921 GTP + 35 Ala-tRNA(Ala) + 27 Arg-tRNA(Arg) + 21 Asn-tRNA(Asn) + 29 Asp-tRNA(Asp) + 4 Cys-tRNA(Cys) + 13 Gln-tRNA(Gln) + 47 Glu-tRNA(Glu) + 20 Gly-tRNA(Gly) + 7 His-tRNA(His) + 24 Ile-tRNA(Ile) + 28 Leu-tRNA(Leu) + 70 Lys-tRNA(Lys) + 5 Met-tRNA(Met) + 18 Phe-tRNA(Phe) + 13 Pro-tRNA(Pro) + 38 Ser-tRNA(Ser) + 27 Thr-tRNA(Thr) + Trp-tRNA(Trp) + 7 Tyr-tRNA(Tyr) + 26 Val-tRNA(Val) -> 1842 H+ + 1842 phosphate + 921 ADP + 921 GDP + 35 tRNA(Ala) + 27 tRNA(Arg) + 21 tRNA(Asn) + 29 tRNA(Asp) + 4 tRNA(Cys) + 13 tRNA(Gln) + 47 tRNA(Glu) + 20 tRNA(Gly) + 7 tRNA(His) + 24 tRNA(Ile) + 28 tRNA(Leu) + 70 tRNA(Lys) + 5 tRNA(Met) + 18 tRNA(Phe) + 13 tRNA(Pro) + 38 tRNA(Ser) + 27 tRNA(Thr) + tRNA(Trp) + 7 tRNA(Tyr) + 26 tRNA(Val) + YOL041C_peptide  (cytoplasm)

21202. r_YOL077C_peptide_translation
   1170 H2O + 585 ATP + 585 GTP + 15 Ala-tRNA(Ala) + 16 Arg-tRNA(Arg) + 19 Asn-tRNA(Asn) + 14 Asp-tRNA(Asp) + 2 Cys-tRNA(Cys) + 14 Gln-tRNA(Gln) + 22 Glu-tRNA(Glu) + 13 Gly-tRNA(Gly) + 9 His-tRNA(His) + 18 Ile-tRNA(Ile) + 28 Leu-tRNA(Leu) + 29 Lys-tRNA(Lys) + 6 Met-tRNA(Met) + 13 Phe-tRNA(Phe) + 14 Pro-tRNA(Pro) + 23 Ser-tRNA(Ser) + 8 Thr-tRNA(Thr) + 2 Trp-tRNA(Trp) + 10 Tyr-tRNA(Tyr) + 17 Val-tRNA(Val) -> 1170 H+ + 1170 phosphate + 585 ADP + 585 GDP + 15 tRNA(Ala) + 16 tRNA(Arg) + 19 tRNA(Asn) + 14 tRNA(Asp) + 2 tRNA(Cys) + 14 tRNA(Gln) + 22 tRNA(Glu) + 13 tRNA(Gly) + 9 tRNA(His) + 18 tRNA(Ile) + 28 tRNA(Leu) + 29 tRNA(Lys) + 6 tRNA(Met) + 13 tRNA(Phe) + 14 tRNA(Pro) + 23 tRNA(Ser) + 8 tRNA(Thr) + 2 tRNA(Trp) + 10 tRNA(Tyr) + 17 tRNA(Val) + YOL077C_peptide  (cytoplasm)

21203. r_YOL120C_peptide_translation
   750 H2O + 375 ATP + 375 GTP + 20 Ala-tRNA(Ala) + 22 Arg-tRNA(Arg) + 6 Asn-tRNA(Asn) + 6 Asp-tRNA(Asp) + Cys-tRNA(Cys) + 4 Gln-tRNA(Gln) + 5 Glu-tRNA(Glu) + 15 Gly-tRNA(Gly) + 5 His-tRNA(His) + 8 Ile-tRNA(Ile) + 15 Leu-tRNA(Leu) + 19 Lys-tRNA(Lys) + 3 Met-tRNA(Met) + 9 Phe-tRNA(Phe) + 9 Pro-tRNA(Pro) + 9 Ser-tRNA(Ser) + 13 Thr-tRNA(Thr) + 2 Tyr-tRNA(Tyr) + 16 Val-tRNA(Val) -> 750 H+ + 750 phosphate + 375 ADP + 375 GDP + 20 tRNA(Ala) + 22 tRNA(Arg) + 6 tRNA(Asn) + 6 tRNA(Asp) + tRNA(Cys) + 4 tRNA(Gln) + 5 tRNA(Glu) + 15 tRNA(Gly) + 5 tRNA(His) + 8 tRNA(Ile) + 15 tRNA(Leu) + 19 tRNA(Lys) + 3 tRNA(Met) + 9 tRNA(Phe) + 9 tRNA(Pro) + 9 tRNA(Ser) + 13 tRNA(Thr) + 2 tRNA(Tyr) + 16 tRNA(Val) + YOL120C_peptide  (cytoplasm)

21204. r_YOL121C_peptide_translation
   582 H2O + 291 ATP + 291 GTP + 13 Ala-tRNA(Ala) + 12 Arg-tRNA(Arg) + 5 Asn-tRNA(Asn) + 8 Asp-tRNA(Asp) + 8 Gln-tRNA(Gln) + 9 Glu-tRNA(Glu) + 15 Gly-tRNA(Gly) + 2 His-tRNA(His) + 10 Ile-tRNA(Ile) + 8 Leu-tRNA(Leu) + 11 Lys-tRNA(Lys) + 4 Met-tRNA(Met) + 3 Phe-tRNA(Phe) + 6 Pro-tRNA(Pro) + 10 Ser-tRNA(Ser) + 2 Thr-tRNA(Thr) + Trp-tRNA(Trp) + 6 Tyr-tRNA(Tyr) + 12 Val-tRNA(Val) -> 582 H+ + 582 phosphate + 291 ADP + 291 GDP + 13 tRNA(Ala) + 12 tRNA(Arg) + 5 tRNA(Asn) + 8 tRNA(Asp) + 8 tRNA(Gln) + 9 tRNA(Glu) + 15 tRNA(Gly) + 2 tRNA(His) + 10 tRNA(Ile) + 8 tRNA(Leu) + 11 tRNA(Lys) + 4 tRNA(Met) + 3 tRNA(Phe) + 6 tRNA(Pro) + 10 tRNA(Ser) + 2 tRNA(Thr) + tRNA(Trp) + 6 tRNA(Tyr) + 12 tRNA(Val) + YOL121C_peptide  (cytoplasm)

21205. r_YOL127W_peptide_translation
   574 H2O + 287 ATP + 287 GTP + 19 Ala-tRNA(Ala) + 7 Arg-tRNA(Arg) + 7 Asn-tRNA(Asn) + 6 Asp-tRNA(Asp) + 3 Gln-tRNA(Gln) + 5 Glu-tRNA(Glu) + 5 Gly-tRNA(Gly) + His-tRNA(His) + 7 Ile-tRNA(Ile) + 11 Leu-tRNA(Leu) + 22 Lys-tRNA(Lys) + 4 Met-tRNA(Met) + 2 Phe-tRNA(Phe) + 6 Pro-tRNA(Pro) + 6 Ser-tRNA(Ser) + 10 Thr-tRNA(Thr) + 8 Tyr-tRNA(Tyr) + 14 Val-tRNA(Val) -> 574 H+ + 574 phosphate + 287 ADP + 287 GDP + 19 tRNA(Ala) + 7 tRNA(Arg) + 7 tRNA(Asn) + 6 tRNA(Asp) + 3 tRNA(Gln) + 5 tRNA(Glu) + 5 tRNA(Gly) + tRNA(His) + 7 tRNA(Ile) + 11 tRNA(Leu) + 22 tRNA(Lys) + 4 tRNA(Met) + 2 tRNA(Phe) + 6 tRNA(Pro) + 6 tRNA(Ser) + 10 tRNA(Thr) + 8 tRNA(Tyr) + 14 tRNA(Val) + YOL127W_peptide  (cytoplasm)

21206. r_YOL144W_peptide_translation
   1942 H2O + 971 ATP + 971 GTP + 18 Ala-tRNA(Ala) + 26 Arg-tRNA(Arg) + 43 Asn-tRNA(Asn) + 41 Asp-tRNA(Asp) + 4 Cys-tRNA(Cys) + 19 Gln-tRNA(Gln) + 51 Glu-tRNA(Glu) + 20 Gly-tRNA(Gly) + 11 His-tRNA(His) + 18 Ile-tRNA(Ile) + 36 Leu-tRNA(Leu) + 55 Lys-tRNA(Lys) + 11 Met-tRNA(Met) + 27 Phe-tRNA(Phe) + 14 Pro-tRNA(Pro) + 27 Ser-tRNA(Ser) + 20 Thr-tRNA(Thr) + 9 Trp-tRNA(Trp) + 9 Tyr-tRNA(Tyr) + 26 Val-tRNA(Val) -> 1942 H+ + 1942 phosphate + 971 ADP + 971 GDP + 18 tRNA(Ala) + 26 tRNA(Arg) + 43 tRNA(Asn) + 41 tRNA(Asp) + 4 tRNA(Cys) + 19 tRNA(Gln) + 51 tRNA(Glu) + 20 tRNA(Gly) + 11 tRNA(His) + 18 tRNA(Ile) + 36 tRNA(Leu) + 55 tRNA(Lys) + 11 tRNA(Met) + 27 tRNA(Phe) + 14 tRNA(Pro) + 27 tRNA(Ser) + 20 tRNA(Thr) + 9 tRNA(Trp) + 9 tRNA(Tyr) + 26 tRNA(Val) + YOL144W_peptide  (cytoplasm)

21207. r_YOR004W_peptide_translation
   1022 H2O + 511 ATP + 511 GTP + 14 Ala-tRNA(Ala) + 19 Arg-tRNA(Arg) + 17 Asn-tRNA(Asn) + 11 Asp-tRNA(Asp) + 5 Cys-tRNA(Cys) + 12 Gln-tRNA(Gln) + 15 Glu-tRNA(Glu) + 10 Gly-tRNA(Gly) + 5 His-tRNA(His) + 10 Ile-tRNA(Ile) + 20 Leu-tRNA(Leu) + 34 Lys-tRNA(Lys) + 5 Met-tRNA(Met) + 5 Phe-tRNA(Phe) + 13 Pro-tRNA(Pro) + 22 Ser-tRNA(Ser) + 13 Thr-tRNA(Thr) + 6 Tyr-tRNA(Tyr) + 19 Val-tRNA(Val) -> 1022 H+ + 1022 phosphate + 511 ADP + 511 GDP + 14 tRNA(Ala) + 19 tRNA(Arg) + 17 tRNA(Asn) + 11 tRNA(Asp) + 5 tRNA(Cys) + 12 tRNA(Gln) + 15 tRNA(Glu) + 10 tRNA(Gly) + 5 tRNA(His) + 10 tRNA(Ile) + 20 tRNA(Leu) + 34 tRNA(Lys) + 5 tRNA(Met) + 5 tRNA(Phe) + 13 tRNA(Pro) + 22 tRNA(Ser) + 13 tRNA(Thr) + 6 tRNA(Tyr) + 19 tRNA(Val) + YOR004W_peptide  (cytoplasm)

21208. r_YOR039W_peptide_translation
   1038 H2O + 519 ATP + 519 GTP + 7 Ala-tRNA(Ala) + 14 Arg-tRNA(Arg) + 5 Asn-tRNA(Asn) + 24 Asp-tRNA(Asp) + 6 Cys-tRNA(Cys) + 12 Gln-tRNA(Gln) + 15 Glu-tRNA(Glu) + 16 Gly-tRNA(Gly) + 7 His-tRNA(His) + 13 Ile-tRNA(Ile) + 26 Leu-tRNA(Leu) + 19 Lys-tRNA(Lys) + 9 Met-tRNA(Met) + 12 Phe-tRNA(Phe) + 11 Pro-tRNA(Pro) + 19 Ser-tRNA(Ser) + 11 Thr-tRNA(Thr) + 2 Trp-tRNA(Trp) + 14 Tyr-tRNA(Tyr) + 17 Val-tRNA(Val) -> 1038 H+ + 1038 phosphate + 519 ADP + 519 GDP + 7 tRNA(Ala) + 14 tRNA(Arg) + 5 tRNA(Asn) + 24 tRNA(Asp) + 6 tRNA(Cys) + 12 tRNA(Gln) + 15 tRNA(Glu) + 16 tRNA(Gly) + 7 tRNA(His) + 13 tRNA(Ile) + 26 tRNA(Leu) + 19 tRNA(Lys) + 9 tRNA(Met) + 12 tRNA(Phe) + 11 tRNA(Pro) + 19 tRNA(Ser) + 11 tRNA(Thr) + 2 tRNA(Trp) + 14 tRNA(Tyr) + 17 tRNA(Val) + YOR039W_peptide  (cytoplasm)

21209. r_YOR048C_peptide_translation
   4030 H2O + 2015 ATP + 2015 GTP + 58 Ala-tRNA(Ala) + 60 Arg-tRNA(Arg) + 83 Asn-tRNA(Asn) + 60 Asp-tRNA(Asp) + 10 Cys-tRNA(Cys) + 40 Gln-tRNA(Gln) + 77 Glu-tRNA(Glu) + 51 Gly-tRNA(Gly) + 21 His-tRNA(His) + 55 Ile-tRNA(Ile) + 83 Leu-tRNA(Leu) + 70 Lys-tRNA(Lys) + 27 Met-tRNA(Met) + 44 Phe-tRNA(Phe) + 55 Pro-tRNA(Pro) + 63 Ser-tRNA(Ser) + 39 Thr-tRNA(Thr) + 14 Trp-tRNA(Trp) + 42 Tyr-tRNA(Tyr) + 55 Val-tRNA(Val) -> 4030 H+ + 4030 phosphate + 2015 ADP + 2015 GDP + 58 tRNA(Ala) + 60 tRNA(Arg) + 83 tRNA(Asn) + 60 tRNA(Asp) + 10 tRNA(Cys) + 40 tRNA(Gln) + 77 tRNA(Glu) + 51 tRNA(Gly) + 21 tRNA(His) + 55 tRNA(Ile) + 83 tRNA(Leu) + 70 tRNA(Lys) + 27 tRNA(Met) + 44 tRNA(Phe) + 55 tRNA(Pro) + 63 tRNA(Ser) + 39 tRNA(Thr) + 14 tRNA(Trp) + 42 tRNA(Tyr) + 55 tRNA(Val) + YOR048C_peptide  (cytoplasm)

21210. r_YOR061W_peptide_translation
   1362 H2O + 681 ATP + 681 GTP + 13 Ala-tRNA(Ala) + 15 Arg-tRNA(Arg) + 17 Asn-tRNA(Asn) + 21 Asp-tRNA(Asp) + 5 Cys-tRNA(Cys) + 11 Gln-tRNA(Gln) + 20 Glu-tRNA(Glu) + 18 Gly-tRNA(Gly) + 8 His-tRNA(His) + 23 Ile-tRNA(Ile) + 34 Leu-tRNA(Leu) + 31 Lys-tRNA(Lys) + 9 Met-tRNA(Met) + 14 Phe-tRNA(Phe) + 17 Pro-tRNA(Pro) + 16 Ser-tRNA(Ser) + 16 Thr-tRNA(Thr) + 5 Trp-tRNA(Trp) + 21 Tyr-tRNA(Tyr) + 26 Val-tRNA(Val) -> 1362 H+ + 1362 phosphate + 681 ADP + 681 GDP + 13 tRNA(Ala) + 15 tRNA(Arg) + 17 tRNA(Asn) + 21 tRNA(Asp) + 5 tRNA(Cys) + 11 tRNA(Gln) + 20 tRNA(Glu) + 18 tRNA(Gly) + 8 tRNA(His) + 23 tRNA(Ile) + 34 tRNA(Leu) + 31 tRNA(Lys) + 9 tRNA(Met) + 14 tRNA(Phe) + 17 tRNA(Pro) + 16 tRNA(Ser) + 16 tRNA(Thr) + 5 tRNA(Trp) + 21 tRNA(Tyr) + 26 tRNA(Val) + YOR061W_peptide  (cytoplasm)

21211. r_YOR063W_peptide_translation
   1554 H2O + 777 ATP + 777 GTP + 33 Ala-tRNA(Ala) + 33 Arg-tRNA(Arg) + 8 Asn-tRNA(Asn) + 16 Asp-tRNA(Asp) + 2 Cys-tRNA(Cys) + 7 Gln-tRNA(Gln) + 20 Glu-tRNA(Glu) + 31 Gly-tRNA(Gly) + 17 His-tRNA(His) + 18 Ile-tRNA(Ile) + 21 Leu-tRNA(Leu) + 43 Lys-tRNA(Lys) + 8 Met-tRNA(Met) + 15 Phe-tRNA(Phe) + 14 Pro-tRNA(Pro) + 21 Ser-tRNA(Ser) + 27 Thr-tRNA(Thr) + 7 Trp-tRNA(Trp) + 12 Tyr-tRNA(Tyr) + 35 Val-tRNA(Val) -> 1554 H+ + 1554 phosphate + 777 ADP + 777 GDP + 33 tRNA(Ala) + 33 tRNA(Arg) + 8 tRNA(Asn) + 16 tRNA(Asp) + 2 tRNA(Cys) + 7 tRNA(Gln) + 20 tRNA(Glu) + 31 tRNA(Gly) + 17 tRNA(His) + 18 tRNA(Ile) + 21 tRNA(Leu) + 43 tRNA(Lys) + 8 tRNA(Met) + 15 tRNA(Phe) + 14 tRNA(Pro) + 21 tRNA(Ser) + 27 tRNA(Thr) + 7 tRNA(Trp) + 12 tRNA(Tyr) + 35 tRNA(Val) + YOR063W_peptide  (cytoplasm)

21212. r_YOR078W_peptide_translation
   862 H2O + 431 ATP + 431 GTP + 12 Ala-tRNA(Ala) + 14 Arg-tRNA(Arg) + 8 Asn-tRNA(Asn) + 20 Asp-tRNA(Asp) + 13 Gln-tRNA(Gln) + 24 Glu-tRNA(Glu) + 6 Gly-tRNA(Gly) + 4 His-tRNA(His) + 8 Ile-tRNA(Ile) + 17 Leu-tRNA(Leu) + 28 Lys-tRNA(Lys) + 2 Met-tRNA(Met) + 3 Phe-tRNA(Phe) + 4 Pro-tRNA(Pro) + 26 Ser-tRNA(Ser) + 11 Thr-tRNA(Thr) + Trp-tRNA(Trp) + 2 Tyr-tRNA(Tyr) + 12 Val-tRNA(Val) -> 862 H+ + 862 phosphate + 431 ADP + 431 GDP + 12 tRNA(Ala) + 14 tRNA(Arg) + 8 tRNA(Asn) + 20 tRNA(Asp) + 13 tRNA(Gln) + 24 tRNA(Glu) + 6 tRNA(Gly) + 4 tRNA(His) + 8 tRNA(Ile) + 17 tRNA(Leu) + 28 tRNA(Lys) + 2 tRNA(Met) + 3 tRNA(Phe) + 4 tRNA(Pro) + 26 tRNA(Ser) + 11 tRNA(Thr) + tRNA(Trp) + 2 tRNA(Tyr) + 12 tRNA(Val) + YOR078W_peptide  (cytoplasm)

21213. r_YOR096W_peptide_translation
   766 H2O + 383 ATP + 383 GTP + 13 Ala-tRNA(Ala) + 13 Arg-tRNA(Arg) + 3 Asn-tRNA(Asn) + 7 Asp-tRNA(Asp) + 14 Gln-tRNA(Gln) + 15 Glu-tRNA(Glu) + 7 Gly-tRNA(Gly) + 4 His-tRNA(His) + 12 Ile-tRNA(Ile) + 21 Leu-tRNA(Leu) + 19 Lys-tRNA(Lys) + 2 Met-tRNA(Met) + 9 Phe-tRNA(Phe) + 11 Pro-tRNA(Pro) + 12 Ser-tRNA(Ser) + 9 Thr-tRNA(Thr) + 3 Tyr-tRNA(Tyr) + 17 Val-tRNA(Val) -> 766 H+ + 766 phosphate + 383 ADP + 383 GDP + 13 tRNA(Ala) + 13 tRNA(Arg) + 3 tRNA(Asn) + 7 tRNA(Asp) + 14 tRNA(Gln) + 15 tRNA(Glu) + 7 tRNA(Gly) + 4 tRNA(His) + 12 tRNA(Ile) + 21 tRNA(Leu) + 19 tRNA(Lys) + 2 tRNA(Met) + 9 tRNA(Phe) + 11 tRNA(Pro) + 12 tRNA(Ser) + 9 tRNA(Thr) + 3 tRNA(Tyr) + 17 tRNA(Val) + YOR096W_peptide  (cytoplasm)

21214. r_YOR117W_peptide_translation
   1742 H2O + 871 ATP + 871 GTP + 36 Ala-tRNA(Ala) + 24 Arg-tRNA(Arg) + 21 Asn-tRNA(Asn) + 37 Asp-tRNA(Asp) + Cys-tRNA(Cys) + 20 Gln-tRNA(Gln) + 36 Glu-tRNA(Glu) + 23 Gly-tRNA(Gly) + 3 His-tRNA(His) + 21 Ile-tRNA(Ile) + 48 Leu-tRNA(Leu) + 33 Lys-tRNA(Lys) + 14 Met-tRNA(Met) + 13 Phe-tRNA(Phe) + 16 Pro-tRNA(Pro) + 26 Ser-tRNA(Ser) + 24 Thr-tRNA(Thr) + Trp-tRNA(Trp) + 6 Tyr-tRNA(Tyr) + 32 Val-tRNA(Val) -> 1742 H+ + 1742 phosphate + 871 ADP + 871 GDP + 36 tRNA(Ala) + 24 tRNA(Arg) + 21 tRNA(Asn) + 37 tRNA(Asp) + tRNA(Cys) + 20 tRNA(Gln) + 36 tRNA(Glu) + 23 tRNA(Gly) + 3 tRNA(His) + 21 tRNA(Ile) + 48 tRNA(Leu) + 33 tRNA(Lys) + 14 tRNA(Met) + 13 tRNA(Phe) + 16 tRNA(Pro) + 26 tRNA(Ser) + 24 tRNA(Thr) + tRNA(Trp) + 6 tRNA(Tyr) + 32 tRNA(Val) + YOR117W_peptide  (cytoplasm)

21215. r_YOR157C_peptide_translation
   1050 H2O + 525 ATP + 525 GTP + 26 Ala-tRNA(Ala) + 8 Arg-tRNA(Arg) + 13 Asn-tRNA(Asn) + 13 Asp-tRNA(Asp) + 4 Cys-tRNA(Cys) + 12 Gln-tRNA(Gln) + 14 Glu-tRNA(Glu) + 21 Gly-tRNA(Gly) + 9 His-tRNA(His) + 18 Ile-tRNA(Ile) + 21 Leu-tRNA(Leu) + 15 Lys-tRNA(Lys) + 5 Met-tRNA(Met) + 6 Phe-tRNA(Phe) + 7 Pro-tRNA(Pro) + 21 Ser-tRNA(Ser) + 18 Thr-tRNA(Thr) + 3 Trp-tRNA(Trp) + 9 Tyr-tRNA(Tyr) + 19 Val-tRNA(Val) -> 1050 H+ + 1050 phosphate + 525 ADP + 525 GDP + 26 tRNA(Ala) + 8 tRNA(Arg) + 13 tRNA(Asn) + 13 tRNA(Asp) + 4 tRNA(Cys) + 12 tRNA(Gln) + 14 tRNA(Glu) + 21 tRNA(Gly) + 9 tRNA(His) + 18 tRNA(Ile) + 21 tRNA(Leu) + 15 tRNA(Lys) + 5 tRNA(Met) + 6 tRNA(Phe) + 7 tRNA(Pro) + 21 tRNA(Ser) + 18 tRNA(Thr) + 3 tRNA(Trp) + 9 tRNA(Tyr) + 19 tRNA(Val) + YOR157C_peptide  (cytoplasm)

21216. r_YOR182C_peptide_translation
   258 H2O + 129 ATP + 129 GTP + 4 Ala-tRNA(Ala) + 7 Arg-tRNA(Arg) + 3 Asn-tRNA(Asn) + 2 Gln-tRNA(Gln) + 2 Glu-tRNA(Glu) + 5 Gly-tRNA(Gly) + His-tRNA(His) + 4 Leu-tRNA(Leu) + 11 Lys-tRNA(Lys) + 3 Met-tRNA(Met) + Phe-tRNA(Phe) + 5 Pro-tRNA(Pro) + 3 Ser-tRNA(Ser) + 4 Thr-tRNA(Thr) + 2 Tyr-tRNA(Tyr) + 7 Val-tRNA(Val) -> 258 H+ + 258 phosphate + 129 ADP + 129 GDP + 4 tRNA(Ala) + 7 tRNA(Arg) + 3 tRNA(Asn) + 2 tRNA(Gln) + 2 tRNA(Glu) + 5 tRNA(Gly) + tRNA(His) + 4 tRNA(Leu) + 11 tRNA(Lys) + 3 tRNA(Met) + tRNA(Phe) + 5 tRNA(Pro) + 3 tRNA(Ser) + 4 tRNA(Thr) + 2 tRNA(Tyr) + 7 tRNA(Val) + YOR182C_peptide  (cytoplasm)

21217. r_YOR206W_peptide_translation
   2846 H2O + 1423 ATP + 1423 GTP + 39 Ala-tRNA(Ala) + 32 Arg-tRNA(Arg) + 38 Asn-tRNA(Asn) + 33 Asp-tRNA(Asp) + 5 Cys-tRNA(Cys) + 32 Gln-tRNA(Gln) + 70 Glu-tRNA(Glu) + 24 Gly-tRNA(Gly) + 9 His-tRNA(His) + 43 Ile-tRNA(Ile) + 72 Leu-tRNA(Leu) + 77 Lys-tRNA(Lys) + 17 Met-tRNA(Met) + 32 Phe-tRNA(Phe) + 23 Pro-tRNA(Pro) + 60 Ser-tRNA(Ser) + 42 Thr-tRNA(Thr) + 5 Trp-tRNA(Trp) + 21 Tyr-tRNA(Tyr) + 37 Val-tRNA(Val) -> 2846 H+ + 2846 phosphate + 1423 ADP + 1423 GDP + 39 tRNA(Ala) + 32 tRNA(Arg) + 38 tRNA(Asn) + 33 tRNA(Asp) + 5 tRNA(Cys) + 32 tRNA(Gln) + 70 tRNA(Glu) + 24 tRNA(Gly) + 9 tRNA(His) + 43 tRNA(Ile) + 72 tRNA(Leu) + 77 tRNA(Lys) + 17 tRNA(Met) + 32 tRNA(Phe) + 23 tRNA(Pro) + 60 tRNA(Ser) + 42 tRNA(Thr) + 5 tRNA(Trp) + 21 tRNA(Tyr) + 37 tRNA(Val) + YOR206W_peptide  (cytoplasm)

21218. r_YOR234C_peptide_translation
   434 H2O + 217 ATP + 217 GTP + 8 Ala-tRNA(Ala) + 11 Arg-tRNA(Arg) + 7 Asn-tRNA(Asn) + 3 Gln-tRNA(Gln) + 4 Glu-tRNA(Glu) + 8 Gly-tRNA(Gly) + 3 His-tRNA(His) + 6 Ile-tRNA(Ile) + 6 Leu-tRNA(Leu) + 9 Lys-tRNA(Lys) + 3 Met-tRNA(Met) + 4 Phe-tRNA(Phe) + 4 Pro-tRNA(Pro) + 9 Ser-tRNA(Ser) + 5 Thr-tRNA(Thr) + Trp-tRNA(Trp) + 6 Tyr-tRNA(Tyr) + 11 Val-tRNA(Val) -> 434 H+ + 434 phosphate + 217 ADP + 217 GDP + 8 tRNA(Ala) + 11 tRNA(Arg) + 7 tRNA(Asn) + 3 tRNA(Gln) + 4 tRNA(Glu) + 8 tRNA(Gly) + 3 tRNA(His) + 6 tRNA(Ile) + 6 tRNA(Leu) + 9 tRNA(Lys) + 3 tRNA(Met) + 4 tRNA(Phe) + 4 tRNA(Pro) + 9 tRNA(Ser) + 5 tRNA(Thr) + tRNA(Trp) + 6 tRNA(Tyr) + 11 tRNA(Val) + YOR234C_peptide  (cytoplasm)

21219. r_YOR259C_peptide_translation
   1754 H2O + 877 ATP + 877 GTP + 28 Ala-tRNA(Ala) + 31 Arg-tRNA(Arg) + 15 Asn-tRNA(Asn) + 29 Asp-tRNA(Asp) + 2 Cys-tRNA(Cys) + 21 Gln-tRNA(Gln) + 45 Glu-tRNA(Glu) + 32 Gly-tRNA(Gly) + 9 His-tRNA(His) + 34 Ile-tRNA(Ile) + 38 Leu-tRNA(Leu) + 32 Lys-tRNA(Lys) + 12 Met-tRNA(Met) + 16 Phe-tRNA(Phe) + 22 Pro-tRNA(Pro) + 17 Ser-tRNA(Ser) + 25 Thr-tRNA(Thr) + 9 Tyr-tRNA(Tyr) + 21 Val-tRNA(Val) -> 1754 H+ + 1754 phosphate + 877 ADP + 877 GDP + 28 tRNA(Ala) + 31 tRNA(Arg) + 15 tRNA(Asn) + 29 tRNA(Asp) + 2 tRNA(Cys) + 21 tRNA(Gln) + 45 tRNA(Glu) + 32 tRNA(Gly) + 9 tRNA(His) + 34 tRNA(Ile) + 38 tRNA(Leu) + 32 tRNA(Lys) + 12 tRNA(Met) + 16 tRNA(Phe) + 22 tRNA(Pro) + 17 tRNA(Ser) + 25 tRNA(Thr) + 9 tRNA(Tyr) + 21 tRNA(Val) + YOR259C_peptide  (cytoplasm)

21220. r_YOR261C_peptide_translation
   1358 H2O + 679 ATP + 679 GTP + 16 Ala-tRNA(Ala) + 11 Arg-tRNA(Arg) + 26 Asn-tRNA(Asn) + 27 Asp-tRNA(Asp) + 3 Cys-tRNA(Cys) + 16 Gln-tRNA(Gln) + 28 Glu-tRNA(Glu) + 14 Gly-tRNA(Gly) + 8 His-tRNA(His) + 26 Ile-tRNA(Ile) + 39 Leu-tRNA(Leu) + 34 Lys-tRNA(Lys) + 5 Met-tRNA(Met) + 7 Phe-tRNA(Phe) + 10 Pro-tRNA(Pro) + 20 Ser-tRNA(Ser) + 17 Thr-tRNA(Thr) + 2 Trp-tRNA(Trp) + 7 Tyr-tRNA(Tyr) + 23 Val-tRNA(Val) -> 1358 H+ + 1358 phosphate + 679 ADP + 679 GDP + 16 tRNA(Ala) + 11 tRNA(Arg) + 26 tRNA(Asn) + 27 tRNA(Asp) + 3 tRNA(Cys) + 16 tRNA(Gln) + 28 tRNA(Glu) + 14 tRNA(Gly) + 8 tRNA(His) + 26 tRNA(Ile) + 39 tRNA(Leu) + 34 tRNA(Lys) + 5 tRNA(Met) + 7 tRNA(Phe) + 10 tRNA(Pro) + 20 tRNA(Ser) + 17 tRNA(Thr) + 2 tRNA(Trp) + 7 tRNA(Tyr) + 23 tRNA(Val) + YOR261C_peptide  (cytoplasm)

21221. r_YOR267C_peptide_translation
   3042 H2O + 1521 ATP + 1521 GTP + 43 Ala-tRNA(Ala) + 31 Arg-tRNA(Arg) + 67 Asn-tRNA(Asn) + 56 Asp-tRNA(Asp) + 19 Cys-tRNA(Cys) + 45 Gln-tRNA(Gln) + 36 Glu-tRNA(Glu) + 28 Gly-tRNA(Gly) + 47 His-tRNA(His) + 36 Ile-tRNA(Ile) + 42 Leu-tRNA(Leu) + 56 Lys-tRNA(Lys) + 16 Met-tRNA(Met) + 20 Phe-tRNA(Phe) + 40 Pro-tRNA(Pro) + 72 Ser-tRNA(Ser) + 45 Thr-tRNA(Thr) + 3 Trp-tRNA(Trp) + 21 Tyr-tRNA(Tyr) + 37 Val-tRNA(Val) -> 3042 H+ + 3042 phosphate + 1521 ADP + 1521 GDP + 43 tRNA(Ala) + 31 tRNA(Arg) + 67 tRNA(Asn) + 56 tRNA(Asp) + 19 tRNA(Cys) + 45 tRNA(Gln) + 36 tRNA(Glu) + 28 tRNA(Gly) + 47 tRNA(His) + 36 tRNA(Ile) + 42 tRNA(Leu) + 56 tRNA(Lys) + 16 tRNA(Met) + 20 tRNA(Phe) + 40 tRNA(Pro) + 72 tRNA(Ser) + 45 tRNA(Thr) + 3 tRNA(Trp) + 21 tRNA(Tyr) + 37 tRNA(Val) + YOR267C_peptide  (cytoplasm)

21222. r_YOR272W_peptide_translation
   1846 H2O + 923 ATP + 923 GTP + 21 Ala-tRNA(Ala) + 23 Arg-tRNA(Arg) + 23 Asn-tRNA(Asn) + 37 Asp-tRNA(Asp) + 4 Cys-tRNA(Cys) + 17 Gln-tRNA(Gln) + 22 Glu-tRNA(Glu) + 26 Gly-tRNA(Gly) + 12 His-tRNA(His) + 32 Ile-tRNA(Ile) + 41 Leu-tRNA(Leu) + 33 Lys-tRNA(Lys) + 6 Met-tRNA(Met) + 10 Phe-tRNA(Phe) + 15 Pro-tRNA(Pro) + 51 Ser-tRNA(Ser) + 34 Thr-tRNA(Thr) + 7 Trp-tRNA(Trp) + 14 Tyr-tRNA(Tyr) + 33 Val-tRNA(Val) -> 1846 H+ + 1846 phosphate + 923 ADP + 923 GDP + 21 tRNA(Ala) + 23 tRNA(Arg) + 23 tRNA(Asn) + 37 tRNA(Asp) + 4 tRNA(Cys) + 17 tRNA(Gln) + 22 tRNA(Glu) + 26 tRNA(Gly) + 12 tRNA(His) + 32 tRNA(Ile) + 41 tRNA(Leu) + 33 tRNA(Lys) + 6 tRNA(Met) + 10 tRNA(Phe) + 15 tRNA(Pro) + 51 tRNA(Ser) + 34 tRNA(Thr) + 7 tRNA(Trp) + 14 tRNA(Tyr) + 33 tRNA(Val) + YOR272W_peptide  (cytoplasm)

21223. r_YOR287C_peptide_translation
   1206 H2O + 603 ATP + 603 GTP + 6 Ala-tRNA(Ala) + 24 Arg-tRNA(Arg) + 14 Asn-tRNA(Asn) + 27 Asp-tRNA(Asp) + 14 Gln-tRNA(Gln) + 40 Glu-tRNA(Glu) + 8 Gly-tRNA(Gly) + 7 His-tRNA(His) + 12 Ile-tRNA(Ile) + 21 Leu-tRNA(Leu) + 46 Lys-tRNA(Lys) + 9 Met-tRNA(Met) + 13 Phe-tRNA(Phe) + 8 Pro-tRNA(Pro) + 24 Ser-tRNA(Ser) + 9 Thr-tRNA(Thr) + Trp-tRNA(Trp) + 8 Tyr-tRNA(Tyr) + 10 Val-tRNA(Val) -> 1206 H+ + 1206 phosphate + 603 ADP + 603 GDP + 6 tRNA(Ala) + 24 tRNA(Arg) + 14 tRNA(Asn) + 27 tRNA(Asp) + 14 tRNA(Gln) + 40 tRNA(Glu) + 8 tRNA(Gly) + 7 tRNA(His) + 12 tRNA(Ile) + 21 tRNA(Leu) + 46 tRNA(Lys) + 9 tRNA(Met) + 13 tRNA(Phe) + 8 tRNA(Pro) + 24 tRNA(Ser) + 9 tRNA(Thr) + tRNA(Trp) + 8 tRNA(Tyr) + 10 tRNA(Val) + YOR287C_peptide  (cytoplasm)

21224. r_YOR293W_peptide_translation
   426 H2O + 213 ATP + 213 GTP + 3 Ala-tRNA(Ala) + 6 Arg-tRNA(Arg) + 5 Asn-tRNA(Asn) + 3 Asp-tRNA(Asp) + 9 Gln-tRNA(Gln) + 10 Glu-tRNA(Glu) + 4 Gly-tRNA(Gly) + 3 His-tRNA(His) + 5 Ile-tRNA(Ile) + 9 Leu-tRNA(Leu) + 9 Lys-tRNA(Lys) + 3 Met-tRNA(Met) + 3 Phe-tRNA(Phe) + 5 Pro-tRNA(Pro) + 3 Ser-tRNA(Ser) + 7 Thr-tRNA(Thr) + Trp-tRNA(Trp) + 11 Tyr-tRNA(Tyr) + 7 Val-tRNA(Val) -> 426 H+ + 426 phosphate + 213 ADP + 213 GDP + 3 tRNA(Ala) + 6 tRNA(Arg) + 5 tRNA(Asn) + 3 tRNA(Asp) + 9 tRNA(Gln) + 10 tRNA(Glu) + 4 tRNA(Gly) + 3 tRNA(His) + 5 tRNA(Ile) + 9 tRNA(Leu) + 9 tRNA(Lys) + 3 tRNA(Met) + 3 tRNA(Phe) + 5 tRNA(Pro) + 3 tRNA(Ser) + 7 tRNA(Thr) + tRNA(Trp) + 11 tRNA(Tyr) + 7 tRNA(Val) + YOR293W_peptide  (cytoplasm)

21225. r_YOR294W_peptide_translation
   818 H2O + 409 ATP + 409 GTP + 13 Ala-tRNA(Ala) + 11 Arg-tRNA(Arg) + 13 Asn-tRNA(Asn) + 16 Asp-tRNA(Asp) + 7 Gln-tRNA(Gln) + 14 Glu-tRNA(Glu) + 11 Gly-tRNA(Gly) + 6 Ile-tRNA(Ile) + 22 Leu-tRNA(Leu) + 27 Lys-tRNA(Lys) + 7 Met-tRNA(Met) + 2 Phe-tRNA(Phe) + 12 Pro-tRNA(Pro) + 10 Ser-tRNA(Ser) + 12 Thr-tRNA(Thr) + 4 Trp-tRNA(Trp) + 4 Tyr-tRNA(Tyr) + 13 Val-tRNA(Val) -> 818 H+ + 818 phosphate + 409 ADP + 409 GDP + 13 tRNA(Ala) + 11 tRNA(Arg) + 13 tRNA(Asn) + 16 tRNA(Asp) + 7 tRNA(Gln) + 14 tRNA(Glu) + 11 tRNA(Gly) + 6 tRNA(Ile) + 22 tRNA(Leu) + 27 tRNA(Lys) + 7 tRNA(Met) + 2 tRNA(Phe) + 12 tRNA(Pro) + 10 tRNA(Ser) + 12 tRNA(Thr) + 4 tRNA(Trp) + 4 tRNA(Tyr) + 13 tRNA(Val) + YOR294W_peptide  (cytoplasm)

21226. r_YOR310C_peptide_translation
   2050 H2O + 1025 ATP + 1025 GTP + 58 Ala-tRNA(Ala) + 21 Arg-tRNA(Arg) + 16 Asn-tRNA(Asn) + 37 Asp-tRNA(Asp) + Cys-tRNA(Cys) + 10 Gln-tRNA(Gln) + 52 Glu-tRNA(Glu) + 20 Gly-tRNA(Gly) + 6 His-tRNA(His) + 30 Ile-tRNA(Ile) + 53 Leu-tRNA(Leu) + 77 Lys-tRNA(Lys) + 10 Met-tRNA(Met) + 8 Phe-tRNA(Phe) + 8 Pro-tRNA(Pro) + 44 Ser-tRNA(Ser) + 22 Thr-tRNA(Thr) + 2 Trp-tRNA(Trp) + 14 Tyr-tRNA(Tyr) + 23 Val-tRNA(Val) -> 2050 H+ + 2050 phosphate + 1025 ADP + 1025 GDP + 58 tRNA(Ala) + 21 tRNA(Arg) + 16 tRNA(Asn) + 37 tRNA(Asp) + tRNA(Cys) + 10 tRNA(Gln) + 52 tRNA(Glu) + 20 tRNA(Gly) + 6 tRNA(His) + 30 tRNA(Ile) + 53 tRNA(Leu) + 77 tRNA(Lys) + 10 tRNA(Met) + 8 tRNA(Phe) + 8 tRNA(Pro) + 44 tRNA(Ser) + 22 tRNA(Thr) + 2 tRNA(Trp) + 14 tRNA(Tyr) + 23 tRNA(Val) + YOR310C_peptide  (cytoplasm)

21227. r_YOR312C_peptide_translation
   694 H2O + 347 ATP + 347 GTP + 12 Ala-tRNA(Ala) + 16 Arg-tRNA(Arg) + 5 Asn-tRNA(Asn) + 5 Asp-tRNA(Asp) + 7 Gln-tRNA(Gln) + 10 Glu-tRNA(Glu) + 4 Gly-tRNA(Gly) + 7 His-tRNA(His) + 10 Ile-tRNA(Ile) + 9 Leu-tRNA(Leu) + 19 Lys-tRNA(Lys) + 5 Met-tRNA(Met) + 10 Phe-tRNA(Phe) + 7 Pro-tRNA(Pro) + 12 Ser-tRNA(Ser) + 9 Thr-tRNA(Thr) + 2 Trp-tRNA(Trp) + 9 Tyr-tRNA(Tyr) + 15 Val-tRNA(Val) -> 694 H+ + 694 phosphate + 347 ADP + 347 GDP + 12 tRNA(Ala) + 16 tRNA(Arg) + 5 tRNA(Asn) + 5 tRNA(Asp) + 7 tRNA(Gln) + 10 tRNA(Glu) + 4 tRNA(Gly) + 7 tRNA(His) + 10 tRNA(Ile) + 9 tRNA(Leu) + 19 tRNA(Lys) + 5 tRNA(Met) + 10 tRNA(Phe) + 7 tRNA(Pro) + 12 tRNA(Ser) + 9 tRNA(Thr) + 2 tRNA(Trp) + 9 tRNA(Tyr) + 15 tRNA(Val) + YOR312C_peptide  (cytoplasm)

21228. r_YOR362C_peptide_translation
   1158 H2O + 579 ATP + 579 GTP + 24 Ala-tRNA(Ala) + 9 Arg-tRNA(Arg) + 15 Asn-tRNA(Asn) + 23 Asp-tRNA(Asp) + 3 Cys-tRNA(Cys) + 10 Gln-tRNA(Gln) + 22 Glu-tRNA(Glu) + 25 Gly-tRNA(Gly) + 9 His-tRNA(His) + 16 Ile-tRNA(Ile) + 21 Leu-tRNA(Leu) + 21 Lys-tRNA(Lys) + 4 Met-tRNA(Met) + 10 Phe-tRNA(Phe) + 10 Pro-tRNA(Pro) + 20 Ser-tRNA(Ser) + 13 Thr-tRNA(Thr) + 2 Trp-tRNA(Trp) + 10 Tyr-tRNA(Tyr) + 22 Val-tRNA(Val) -> 1158 H+ + 1158 phosphate + 579 ADP + 579 GDP + 24 tRNA(Ala) + 9 tRNA(Arg) + 15 tRNA(Asn) + 23 tRNA(Asp) + 3 tRNA(Cys) + 10 tRNA(Gln) + 22 tRNA(Glu) + 25 tRNA(Gly) + 9 tRNA(His) + 16 tRNA(Ile) + 21 tRNA(Leu) + 21 tRNA(Lys) + 4 tRNA(Met) + 10 tRNA(Phe) + 10 tRNA(Pro) + 20 tRNA(Ser) + 13 tRNA(Thr) + 2 tRNA(Trp) + 10 tRNA(Tyr) + 22 tRNA(Val) + YOR362C_peptide  (cytoplasm)

21229. r_YOR369C_peptide_translation
   578 H2O + 289 ATP + 289 GTP + 14 Ala-tRNA(Ala) + 6 Arg-tRNA(Arg) + 5 Asn-tRNA(Asn) + 7 Asp-tRNA(Asp) + 5 Gln-tRNA(Gln) + 18 Glu-tRNA(Glu) + 10 Gly-tRNA(Gly) + 2 His-tRNA(His) + 6 Ile-tRNA(Ile) + 15 Leu-tRNA(Leu) + 9 Lys-tRNA(Lys) + 4 Met-tRNA(Met) + Phe-tRNA(Phe) + 2 Pro-tRNA(Pro) + 7 Ser-tRNA(Ser) + 8 Thr-tRNA(Thr) + 2 Trp-tRNA(Trp) + 23 Val-tRNA(Val) -> 578 H+ + 578 phosphate + 289 ADP + 289 GDP + 14 tRNA(Ala) + 6 tRNA(Arg) + 5 tRNA(Asn) + 7 tRNA(Asp) + 5 tRNA(Gln) + 18 tRNA(Glu) + 10 tRNA(Gly) + 2 tRNA(His) + 6 tRNA(Ile) + 15 tRNA(Leu) + 9 tRNA(Lys) + 4 tRNA(Met) + tRNA(Phe) + 2 tRNA(Pro) + 7 tRNA(Ser) + 8 tRNA(Thr) + 2 tRNA(Trp) + 23 tRNA(Val) + YOR369C_peptide  (cytoplasm)

21230. r_YPL012W_peptide_translation
   4918 H2O + 2459 ATP + 2459 GTP + 87 Ala-tRNA(Ala) + 55 Arg-tRNA(Arg) + 67 Asn-tRNA(Asn) + 70 Asp-tRNA(Asp) + 15 Cys-tRNA(Cys) + 43 Gln-tRNA(Gln) + 84 Glu-tRNA(Glu) + 47 Gly-tRNA(Gly) + 19 His-tRNA(His) + 88 Ile-tRNA(Ile) + 134 Leu-tRNA(Leu) + 95 Lys-tRNA(Lys) + 25 Met-tRNA(Met) + 52 Phe-tRNA(Phe) + 46 Pro-tRNA(Pro) + 117 Ser-tRNA(Ser) + 69 Thr-tRNA(Thr) + 7 Trp-tRNA(Trp) + 31 Tyr-tRNA(Tyr) + 78 Val-tRNA(Val) -> 4918 H+ + 4918 phosphate + 2459 ADP + 2459 GDP + 87 tRNA(Ala) + 55 tRNA(Arg) + 67 tRNA(Asn) + 70 tRNA(Asp) + 15 tRNA(Cys) + 43 tRNA(Gln) + 84 tRNA(Glu) + 47 tRNA(Gly) + 19 tRNA(His) + 88 tRNA(Ile) + 134 tRNA(Leu) + 95 tRNA(Lys) + 25 tRNA(Met) + 52 tRNA(Phe) + 46 tRNA(Pro) + 117 tRNA(Ser) + 69 tRNA(Thr) + 7 tRNA(Trp) + 31 tRNA(Tyr) + 78 tRNA(Val) + YPL012W_peptide  (cytoplasm)

21231. r_YPL043W_peptide_translation
   2746 H2O + 1373 ATP + 1373 GTP + 50 Ala-tRNA(Ala) + 50 Arg-tRNA(Arg) + 39 Asn-tRNA(Asn) + 57 Asp-tRNA(Asp) + 6 Cys-tRNA(Cys) + 16 Gln-tRNA(Gln) + 65 Glu-tRNA(Glu) + 38 Gly-tRNA(Gly) + 9 His-tRNA(His) + 28 Ile-tRNA(Ile) + 41 Leu-tRNA(Leu) + 88 Lys-tRNA(Lys) + 17 Met-tRNA(Met) + 24 Phe-tRNA(Phe) + 24 Pro-tRNA(Pro) + 38 Ser-tRNA(Ser) + 33 Thr-tRNA(Thr) + 3 Trp-tRNA(Trp) + 12 Tyr-tRNA(Tyr) + 48 Val-tRNA(Val) -> 2746 H+ + 2746 phosphate + 1373 ADP + 1373 GDP + 50 tRNA(Ala) + 50 tRNA(Arg) + 39 tRNA(Asn) + 57 tRNA(Asp) + 6 tRNA(Cys) + 16 tRNA(Gln) + 65 tRNA(Glu) + 38 tRNA(Gly) + 9 tRNA(His) + 28 tRNA(Ile) + 41 tRNA(Leu) + 88 tRNA(Lys) + 17 tRNA(Met) + 24 tRNA(Phe) + 24 tRNA(Pro) + 38 tRNA(Ser) + 33 tRNA(Thr) + 3 tRNA(Trp) + 12 tRNA(Tyr) + 48 tRNA(Val) + YPL043W_peptide  (cytoplasm)

21232. r_YPL079W_peptide_translation
   646 H2O + 323 ATP + 323 GTP + 11 Ala-tRNA(Ala) + 14 Arg-tRNA(Arg) + 7 Asn-tRNA(Asn) + 3 Asp-tRNA(Asp) + Cys-tRNA(Cys) + 9 Gln-tRNA(Gln) + 8 Glu-tRNA(Glu) + 12 Gly-tRNA(Gly) + 6 His-tRNA(His) + 9 Ile-tRNA(Ile) + 7 Leu-tRNA(Leu) + 17 Lys-tRNA(Lys) + 6 Met-tRNA(Met) + 5 Phe-tRNA(Phe) + 6 Pro-tRNA(Pro) + 9 Ser-tRNA(Ser) + 7 Thr-tRNA(Thr) + 8 Tyr-tRNA(Tyr) + 16 Val-tRNA(Val) -> 646 H+ + 646 phosphate + 323 ADP + 323 GDP + 11 tRNA(Ala) + 14 tRNA(Arg) + 7 tRNA(Asn) + 3 tRNA(Asp) + tRNA(Cys) + 9 tRNA(Gln) + 8 tRNA(Glu) + 12 tRNA(Gly) + 6 tRNA(His) + 9 tRNA(Ile) + 7 tRNA(Leu) + 17 tRNA(Lys) + 6 tRNA(Met) + 5 tRNA(Phe) + 6 tRNA(Pro) + 9 tRNA(Ser) + 7 tRNA(Thr) + 8 tRNA(Tyr) + 16 tRNA(Val) + YPL079W_peptide  (cytoplasm)

21233. r_YPL081W_peptide_translation
   794 H2O + 397 ATP + 397 GTP + 21 Ala-tRNA(Ala) + 23 Arg-tRNA(Arg) + 4 Asn-tRNA(Asn) + 12 Asp-tRNA(Asp) + 5 Gln-tRNA(Gln) + 16 Glu-tRNA(Glu) + 10 Gly-tRNA(Gly) + 4 His-tRNA(His) + 9 Ile-tRNA(Ile) + 20 Leu-tRNA(Leu) + 18 Lys-tRNA(Lys) + 3 Met-tRNA(Met) + 7 Phe-tRNA(Phe) + 9 Pro-tRNA(Pro) + 12 Ser-tRNA(Ser) + 7 Thr-tRNA(Thr) + 6 Tyr-tRNA(Tyr) + 12 Val-tRNA(Val) -> 794 H+ + 794 phosphate + 397 ADP + 397 GDP + 21 tRNA(Ala) + 23 tRNA(Arg) + 4 tRNA(Asn) + 12 tRNA(Asp) + 5 tRNA(Gln) + 16 tRNA(Glu) + 10 tRNA(Gly) + 4 tRNA(His) + 9 tRNA(Ile) + 20 tRNA(Leu) + 18 tRNA(Lys) + 3 tRNA(Met) + 7 tRNA(Phe) + 9 tRNA(Pro) + 12 tRNA(Ser) + 7 tRNA(Thr) + 6 tRNA(Tyr) + 12 tRNA(Val) + YPL081W_peptide  (cytoplasm)

21234. r_YPL090C_peptide_translation
   950 H2O + 475 ATP + 475 GTP + 18 Ala-tRNA(Ala) + 28 Arg-tRNA(Arg) + 7 Asn-tRNA(Asn) + 12 Asp-tRNA(Asp) + Cys-tRNA(Cys) + 12 Gln-tRNA(Gln) + 17 Glu-tRNA(Glu) + 17 Gly-tRNA(Gly) + 2 His-tRNA(His) + 12 Ile-tRNA(Ile) + 20 Leu-tRNA(Leu) + 28 Lys-tRNA(Lys) + 3 Met-tRNA(Met) + 9 Phe-tRNA(Phe) + 9 Pro-tRNA(Pro) + 9 Ser-tRNA(Ser) + 10 Thr-tRNA(Thr) + 5 Tyr-tRNA(Tyr) + 18 Val-tRNA(Val) -> 950 H+ + 950 phosphate + 475 ADP + 475 GDP + 18 tRNA(Ala) + 28 tRNA(Arg) + 7 tRNA(Asn) + 12 tRNA(Asp) + tRNA(Cys) + 12 tRNA(Gln) + 17 tRNA(Glu) + 17 tRNA(Gly) + 2 tRNA(His) + 12 tRNA(Ile) + 20 tRNA(Leu) + 28 tRNA(Lys) + 3 tRNA(Met) + 9 tRNA(Phe) + 9 tRNA(Pro) + 9 tRNA(Ser) + 10 tRNA(Thr) + 5 tRNA(Tyr) + 18 tRNA(Val) + YPL090C_peptide  (cytoplasm)

21235. r_YPL093W_peptide_translation
   2594 H2O + 1297 ATP + 1297 GTP + 44 Ala-tRNA(Ala) + 50 Arg-tRNA(Arg) + 34 Asn-tRNA(Asn) + 47 Asp-tRNA(Asp) + 7 Cys-tRNA(Cys) + 25 Gln-tRNA(Gln) + 51 Glu-tRNA(Glu) + 30 Gly-tRNA(Gly) + 13 His-tRNA(His) + 38 Ile-tRNA(Ile) + 57 Leu-tRNA(Leu) + 58 Lys-tRNA(Lys) + 20 Met-tRNA(Met) + 25 Phe-tRNA(Phe) + 24 Pro-tRNA(Pro) + 37 Ser-tRNA(Ser) + 26 Thr-tRNA(Thr) + 3 Trp-tRNA(Trp) + 19 Tyr-tRNA(Tyr) + 40 Val-tRNA(Val) -> 2594 H+ + 2594 phosphate + 1297 ADP + 1297 GDP + 44 tRNA(Ala) + 50 tRNA(Arg) + 34 tRNA(Asn) + 47 tRNA(Asp) + 7 tRNA(Cys) + 25 tRNA(Gln) + 51 tRNA(Glu) + 30 tRNA(Gly) + 13 tRNA(His) + 38 tRNA(Ile) + 57 tRNA(Leu) + 58 tRNA(Lys) + 20 tRNA(Met) + 25 tRNA(Phe) + 24 tRNA(Pro) + 37 tRNA(Ser) + 26 tRNA(Thr) + 3 tRNA(Trp) + 19 tRNA(Tyr) + 40 tRNA(Val) + YPL093W_peptide  (cytoplasm)

21236. r_YPL126W_peptide_translation
   3590 H2O + 1795 ATP + 1795 GTP + 27 Ala-tRNA(Ala) + 21 Arg-tRNA(Arg) + 85 Asn-tRNA(Asn) + 58 Asp-tRNA(Asp) + 6 Cys-tRNA(Cys) + 45 Gln-tRNA(Gln) + 38 Glu-tRNA(Glu) + 43 Gly-tRNA(Gly) + 24 His-tRNA(His) + 70 Ile-tRNA(Ile) + 95 Leu-tRNA(Leu) + 60 Lys-tRNA(Lys) + 15 Met-tRNA(Met) + 45 Phe-tRNA(Phe) + 23 Pro-tRNA(Pro) + 94 Ser-tRNA(Ser) + 59 Thr-tRNA(Thr) + 12 Trp-tRNA(Trp) + 24 Tyr-tRNA(Tyr) + 53 Val-tRNA(Val) -> 3590 H+ + 3590 phosphate + 1795 ADP + 1795 GDP + 27 tRNA(Ala) + 21 tRNA(Arg) + 85 tRNA(Asn) + 58 tRNA(Asp) + 6 tRNA(Cys) + 45 tRNA(Gln) + 38 tRNA(Glu) + 43 tRNA(Gly) + 24 tRNA(His) + 70 tRNA(Ile) + 95 tRNA(Leu) + 60 tRNA(Lys) + 15 tRNA(Met) + 45 tRNA(Phe) + 23 tRNA(Pro) + 94 tRNA(Ser) + 59 tRNA(Thr) + 12 tRNA(Trp) + 24 tRNA(Tyr) + 53 tRNA(Val) + YPL126W_peptide  (cytoplasm)

21237. r_YPL131W_peptide_translation
   1194 H2O + 597 ATP + 597 GTP + 32 Ala-tRNA(Ala) + 22 Arg-tRNA(Arg) + 4 Asn-tRNA(Asn) + 19 Asp-tRNA(Asp) + Cys-tRNA(Cys) + 12 Gln-tRNA(Gln) + 27 Glu-tRNA(Glu) + 20 Gly-tRNA(Gly) + 6 His-tRNA(His) + 14 Ile-tRNA(Ile) + 23 Leu-tRNA(Leu) + 22 Lys-tRNA(Lys) + 3 Met-tRNA(Met) + 14 Phe-tRNA(Phe) + 10 Pro-tRNA(Pro) + 16 Ser-tRNA(Ser) + 21 Thr-tRNA(Thr) + 2 Trp-tRNA(Trp) + 17 Tyr-tRNA(Tyr) + 13 Val-tRNA(Val) -> 1194 H+ + 1194 phosphate + 597 ADP + 597 GDP + 32 tRNA(Ala) + 22 tRNA(Arg) + 4 tRNA(Asn) + 19 tRNA(Asp) + tRNA(Cys) + 12 tRNA(Gln) + 27 tRNA(Glu) + 20 tRNA(Gly) + 6 tRNA(His) + 14 tRNA(Ile) + 23 tRNA(Leu) + 22 tRNA(Lys) + 3 tRNA(Met) + 14 tRNA(Phe) + 10 tRNA(Pro) + 16 tRNA(Ser) + 21 tRNA(Thr) + 2 tRNA(Trp) + 17 tRNA(Tyr) + 13 tRNA(Val) + YPL131W_peptide  (cytoplasm)

21238. r_YPL143W_peptide_translation
   434 H2O + 217 ATP + 217 GTP + 8 Ala-tRNA(Ala) + 11 Arg-tRNA(Arg) + 7 Asn-tRNA(Asn) + Asp-tRNA(Asp) + 3 Gln-tRNA(Gln) + 3 Glu-tRNA(Glu) + 8 Gly-tRNA(Gly) + 3 His-tRNA(His) + 6 Ile-tRNA(Ile) + 6 Leu-tRNA(Leu) + 9 Lys-tRNA(Lys) + 3 Met-tRNA(Met) + 4 Phe-tRNA(Phe) + 4 Pro-tRNA(Pro) + 9 Ser-tRNA(Ser) + 5 Thr-tRNA(Thr) + Trp-tRNA(Trp) + 6 Tyr-tRNA(Tyr) + 11 Val-tRNA(Val) -> 434 H+ + 434 phosphate + 217 ADP + 217 GDP + 8 tRNA(Ala) + 11 tRNA(Arg) + 7 tRNA(Asn) + tRNA(Asp) + 3 tRNA(Gln) + 3 tRNA(Glu) + 8 tRNA(Gly) + 3 tRNA(His) + 6 tRNA(Ile) + 6 tRNA(Leu) + 9 tRNA(Lys) + 3 tRNA(Met) + 4 tRNA(Phe) + 4 tRNA(Pro) + 9 tRNA(Ser) + 5 tRNA(Thr) + tRNA(Trp) + 6 tRNA(Tyr) + 11 tRNA(Val) + YPL143W_peptide  (cytoplasm)

21239. r_YPL146C_peptide_translation
   1826 H2O + 913 ATP + 913 GTP + 18 Ala-tRNA(Ala) + 20 Arg-tRNA(Arg) + 27 Asn-tRNA(Asn) + 24 Asp-tRNA(Asp) + Cys-tRNA(Cys) + 15 Gln-tRNA(Gln) + 58 Glu-tRNA(Glu) + 17 Gly-tRNA(Gly) + 12 His-tRNA(His) + 27 Ile-tRNA(Ile) + 37 Leu-tRNA(Leu) + 80 Lys-tRNA(Lys) + 5 Met-tRNA(Met) + 4 Phe-tRNA(Phe) + 12 Pro-tRNA(Pro) + 40 Ser-tRNA(Ser) + 22 Thr-tRNA(Thr) + 5 Trp-tRNA(Trp) + 9 Tyr-tRNA(Tyr) + 23 Val-tRNA(Val) -> 1826 H+ + 1826 phosphate + 913 ADP + 913 GDP + 18 tRNA(Ala) + 20 tRNA(Arg) + 27 tRNA(Asn) + 24 tRNA(Asp) + tRNA(Cys) + 15 tRNA(Gln) + 58 tRNA(Glu) + 17 tRNA(Gly) + 12 tRNA(His) + 27 tRNA(Ile) + 37 tRNA(Leu) + 80 tRNA(Lys) + 5 tRNA(Met) + 4 tRNA(Phe) + 12 tRNA(Pro) + 40 tRNA(Ser) + 22 tRNA(Thr) + 5 tRNA(Trp) + 9 tRNA(Tyr) + 23 tRNA(Val) + YPL146C_peptide  (cytoplasm)

21240. r_YPL169C_peptide_translation
   2402 H2O + 1201 ATP + 1201 GTP + 35 Ala-tRNA(Ala) + 22 Arg-tRNA(Arg) + 53 Asn-tRNA(Asn) + 21 Asp-tRNA(Asp) + Cys-tRNA(Cys) + 42 Gln-tRNA(Gln) + 28 Glu-tRNA(Glu) + 26 Gly-tRNA(Gly) + 8 His-tRNA(His) + 34 Ile-tRNA(Ile) + 58 Leu-tRNA(Leu) + 36 Lys-tRNA(Lys) + 22 Met-tRNA(Met) + 28 Phe-tRNA(Phe) + 33 Pro-tRNA(Pro) + 59 Ser-tRNA(Ser) + 35 Thr-tRNA(Thr) + 7 Trp-tRNA(Trp) + 16 Tyr-tRNA(Tyr) + 36 Val-tRNA(Val) -> 2402 H+ + 2402 phosphate + 1201 ADP + 1201 GDP + 35 tRNA(Ala) + 22 tRNA(Arg) + 53 tRNA(Asn) + 21 tRNA(Asp) + tRNA(Cys) + 42 tRNA(Gln) + 28 tRNA(Glu) + 26 tRNA(Gly) + 8 tRNA(His) + 34 tRNA(Ile) + 58 tRNA(Leu) + 36 tRNA(Lys) + 22 tRNA(Met) + 28 tRNA(Phe) + 33 tRNA(Pro) + 59 tRNA(Ser) + 35 tRNA(Thr) + 7 tRNA(Trp) + 16 tRNA(Tyr) + 36 tRNA(Val) + YPL169C_peptide  (cytoplasm)

21241. r_YPL198W_peptide_translation
   982 H2O + 491 ATP + 491 GTP + 23 Ala-tRNA(Ala) + 15 Arg-tRNA(Arg) + 14 Asn-tRNA(Asn) + 4 Asp-tRNA(Asp) + 12 Gln-tRNA(Gln) + 16 Glu-tRNA(Glu) + 15 Gly-tRNA(Gly) + 4 His-tRNA(His) + 22 Ile-tRNA(Ile) + 20 Leu-tRNA(Leu) + 29 Lys-tRNA(Lys) + 3 Met-tRNA(Met) + 10 Phe-tRNA(Phe) + 11 Pro-tRNA(Pro) + 11 Ser-tRNA(Ser) + 11 Thr-tRNA(Thr) + 2 Trp-tRNA(Trp) + 10 Tyr-tRNA(Tyr) + 13 Val-tRNA(Val) -> 982 H+ + 982 phosphate + 491 ADP + 491 GDP + 23 tRNA(Ala) + 15 tRNA(Arg) + 14 tRNA(Asn) + 4 tRNA(Asp) + 12 tRNA(Gln) + 16 tRNA(Glu) + 15 tRNA(Gly) + 4 tRNA(His) + 22 tRNA(Ile) + 20 tRNA(Leu) + 29 tRNA(Lys) + 3 tRNA(Met) + 10 tRNA(Phe) + 11 tRNA(Pro) + 11 tRNA(Ser) + 11 tRNA(Thr) + 2 tRNA(Trp) + 10 tRNA(Tyr) + 13 tRNA(Val) + YPL198W_peptide  (cytoplasm)

21242. r_YPL211W_peptide_translation
   730 H2O + 365 ATP + 365 GTP + 12 Ala-tRNA(Ala) + 9 Arg-tRNA(Arg) + 7 Asn-tRNA(Asn) + 9 Asp-tRNA(Asp) + Cys-tRNA(Cys) + 4 Gln-tRNA(Gln) + 10 Glu-tRNA(Glu) + 13 Gly-tRNA(Gly) + 7 His-tRNA(His) + 10 Ile-tRNA(Ile) + 17 Leu-tRNA(Leu) + 15 Lys-tRNA(Lys) + 7 Met-tRNA(Met) + 10 Phe-tRNA(Phe) + 8 Pro-tRNA(Pro) + 9 Ser-tRNA(Ser) + 11 Thr-tRNA(Thr) + Trp-tRNA(Trp) + 6 Tyr-tRNA(Tyr) + 16 Val-tRNA(Val) -> 730 H+ + 730 phosphate + 365 ADP + 365 GDP + 12 tRNA(Ala) + 9 tRNA(Arg) + 7 tRNA(Asn) + 9 tRNA(Asp) + tRNA(Cys) + 4 tRNA(Gln) + 10 tRNA(Glu) + 13 tRNA(Gly) + 7 tRNA(His) + 10 tRNA(Ile) + 17 tRNA(Leu) + 15 tRNA(Lys) + 7 tRNA(Met) + 10 tRNA(Phe) + 8 tRNA(Pro) + 9 tRNA(Ser) + 11 tRNA(Thr) + tRNA(Trp) + 6 tRNA(Tyr) + 16 tRNA(Val) + YPL211W_peptide  (cytoplasm)

21243. r_YPL217C_peptide_translation
   4738 H2O + 2369 ATP + 2369 GTP + 69 Ala-tRNA(Ala) + 75 Arg-tRNA(Arg) + 51 Asn-tRNA(Asn) + 88 Asp-tRNA(Asp) + 6 Cys-tRNA(Cys) + 41 Gln-tRNA(Gln) + 118 Glu-tRNA(Glu) + 75 Gly-tRNA(Gly) + 23 His-tRNA(His) + 63 Ile-tRNA(Ile) + 82 Leu-tRNA(Leu) + 123 Lys-tRNA(Lys) + 34 Met-tRNA(Met) + 53 Phe-tRNA(Phe) + 54 Pro-tRNA(Pro) + 62 Ser-tRNA(Ser) + 66 Thr-tRNA(Thr) + 11 Trp-tRNA(Trp) + 29 Tyr-tRNA(Tyr) + 61 Val-tRNA(Val) -> 4738 H+ + 4738 phosphate + 2369 ADP + 2369 GDP + 69 tRNA(Ala) + 75 tRNA(Arg) + 51 tRNA(Asn) + 88 tRNA(Asp) + 6 tRNA(Cys) + 41 tRNA(Gln) + 118 tRNA(Glu) + 75 tRNA(Gly) + 23 tRNA(His) + 63 tRNA(Ile) + 82 tRNA(Leu) + 123 tRNA(Lys) + 34 tRNA(Met) + 53 tRNA(Phe) + 54 tRNA(Pro) + 62 tRNA(Ser) + 66 tRNA(Thr) + 11 tRNA(Trp) + 29 tRNA(Tyr) + 61 tRNA(Val) + YPL217C_peptide  (cytoplasm)

21244. r_YPL220W_peptide_translation
   874 H2O + 437 ATP + 437 GTP + 9 Ala-tRNA(Ala) + 9 Arg-tRNA(Arg) + 14 Asn-tRNA(Asn) + 12 Asp-tRNA(Asp) + 4 Cys-tRNA(Cys) + 8 Gln-tRNA(Gln) + 9 Glu-tRNA(Glu) + 10 Gly-tRNA(Gly) + 2 His-tRNA(His) + 8 Ile-tRNA(Ile) + 25 Leu-tRNA(Leu) + 28 Lys-tRNA(Lys) + 7 Met-tRNA(Met) + 10 Phe-tRNA(Phe) + 9 Pro-tRNA(Pro) + 19 Ser-tRNA(Ser) + 6 Thr-tRNA(Thr) + Trp-tRNA(Trp) + 5 Tyr-tRNA(Tyr) + 23 Val-tRNA(Val) -> 874 H+ + 874 phosphate + 437 ADP + 437 GDP + 9 tRNA(Ala) + 9 tRNA(Arg) + 14 tRNA(Asn) + 12 tRNA(Asp) + 4 tRNA(Cys) + 8 tRNA(Gln) + 9 tRNA(Glu) + 10 tRNA(Gly) + 2 tRNA(His) + 8 tRNA(Ile) + 25 tRNA(Leu) + 28 tRNA(Lys) + 7 tRNA(Met) + 10 tRNA(Phe) + 9 tRNA(Pro) + 19 tRNA(Ser) + 6 tRNA(Thr) + tRNA(Trp) + 5 tRNA(Tyr) + 23 tRNA(Val) + YPL220W_peptide  (cytoplasm)

21245. r_YPL249C_A_peptide_translation
   406 H2O + 203 ATP + 203 GTP + 12 Ala-tRNA(Ala) + 12 Arg-tRNA(Arg) + 5 Asn-tRNA(Asn) + Asp-tRNA(Asp) + Gln-tRNA(Gln) + 5 Glu-tRNA(Glu) + 7 Gly-tRNA(Gly) + His-tRNA(His) + 8 Ile-tRNA(Ile) + 6 Leu-tRNA(Leu) + 14 Lys-tRNA(Lys) + 4 Met-tRNA(Met) + 2 Phe-tRNA(Phe) + 3 Pro-tRNA(Pro) + 7 Ser-tRNA(Ser) + 5 Thr-tRNA(Thr) + 2 Tyr-tRNA(Tyr) + 6 Val-tRNA(Val) -> 406 H+ + 406 phosphate + 203 ADP + 203 GDP + 12 tRNA(Ala) + 12 tRNA(Arg) + 5 tRNA(Asn) + tRNA(Asp) + tRNA(Gln) + 5 tRNA(Glu) + 7 tRNA(Gly) + tRNA(His) + 8 tRNA(Ile) + 6 tRNA(Leu) + 14 tRNA(Lys) + 4 tRNA(Met) + 2 tRNA(Phe) + 3 tRNA(Pro) + 7 tRNA(Ser) + 5 tRNA(Thr) + 2 tRNA(Tyr) + 6 tRNA(Val) + YPL249C_A_peptide  (cytoplasm)

21246. r_YPR016C_peptide_translation
   986 H2O + 493 ATP + 493 GTP + 14 Ala-tRNA(Ala) + 13 Arg-tRNA(Arg) + 13 Asn-tRNA(Asn) + 12 Asp-tRNA(Asp) + 4 Cys-tRNA(Cys) + 13 Gln-tRNA(Gln) + 18 Glu-tRNA(Glu) + 20 Gly-tRNA(Gly) + 4 His-tRNA(His) + 16 Ile-tRNA(Ile) + 26 Leu-tRNA(Leu) + 2 Lys-tRNA(Lys) + 4 Met-tRNA(Met) + 6 Phe-tRNA(Phe) + 8 Pro-tRNA(Pro) + 22 Ser-tRNA(Ser) + 20 Thr-tRNA(Thr) + 6 Tyr-tRNA(Tyr) + 25 Val-tRNA(Val) -> 986 H+ + 986 phosphate + 493 ADP + 493 GDP + 14 tRNA(Ala) + 13 tRNA(Arg) + 13 tRNA(Asn) + 12 tRNA(Asp) + 4 tRNA(Cys) + 13 tRNA(Gln) + 18 tRNA(Glu) + 20 tRNA(Gly) + 4 tRNA(His) + 16 tRNA(Ile) + 26 tRNA(Leu) + 2 tRNA(Lys) + 4 tRNA(Met) + 6 tRNA(Phe) + 8 tRNA(Pro) + 22 tRNA(Ser) + 20 tRNA(Thr) + 6 tRNA(Tyr) + 25 tRNA(Val) + YPR016C_peptide  (cytoplasm)

21247. r_YPR043W_peptide_translation
   374 H2O + 187 ATP + 187 GTP + 11 Ala-tRNA(Ala) + 10 Arg-tRNA(Arg) + Asp-tRNA(Asp) + 5 Cys-tRNA(Cys) + 3 Gln-tRNA(Gln) + 3 Glu-tRNA(Glu) + 9 Gly-tRNA(Gly) + His-tRNA(His) + 4 Ile-tRNA(Ile) + 3 Leu-tRNA(Leu) + 11 Lys-tRNA(Lys) + 3 Met-tRNA(Met) + Phe-tRNA(Phe) + 6 Ser-tRNA(Ser) + 9 Thr-tRNA(Thr) + Trp-tRNA(Trp) + 4 Tyr-tRNA(Tyr) + 8 Val-tRNA(Val) -> 374 H+ + 374 phosphate + 187 ADP + 187 GDP + 11 tRNA(Ala) + 10 tRNA(Arg) + tRNA(Asp) + 5 tRNA(Cys) + 3 tRNA(Gln) + 3 tRNA(Glu) + 9 tRNA(Gly) + tRNA(His) + 4 tRNA(Ile) + 3 tRNA(Leu) + 11 tRNA(Lys) + 3 tRNA(Met) + tRNA(Phe) + 6 tRNA(Ser) + 9 tRNA(Thr) + tRNA(Trp) + 4 tRNA(Tyr) + 8 tRNA(Val) + YPR043W_peptide  (cytoplasm)

21248. r_YPR102C_peptide_translation
   702 H2O + 351 ATP + 351 GTP + 9 Ala-tRNA(Ala) + 16 Arg-tRNA(Arg) + 7 Asn-tRNA(Asn) + 11 Asp-tRNA(Asp) + Cys-tRNA(Cys) + 6 Gln-tRNA(Gln) + 10 Glu-tRNA(Glu) + 15 Gly-tRNA(Gly) + 3 His-tRNA(His) + 10 Ile-tRNA(Ile) + 11 Leu-tRNA(Leu) + 17 Lys-tRNA(Lys) + 5 Met-tRNA(Met) + 7 Phe-tRNA(Phe) + 5 Pro-tRNA(Pro) + 10 Ser-tRNA(Ser) + 11 Thr-tRNA(Thr) + Trp-tRNA(Trp) + 5 Tyr-tRNA(Tyr) + 15 Val-tRNA(Val) -> 702 H+ + 702 phosphate + 351 ADP + 351 GDP + 9 tRNA(Ala) + 16 tRNA(Arg) + 7 tRNA(Asn) + 11 tRNA(Asp) + tRNA(Cys) + 6 tRNA(Gln) + 10 tRNA(Glu) + 15 tRNA(Gly) + 3 tRNA(His) + 10 tRNA(Ile) + 11 tRNA(Leu) + 17 tRNA(Lys) + 5 tRNA(Met) + 7 tRNA(Phe) + 5 tRNA(Pro) + 10 tRNA(Ser) + 11 tRNA(Thr) + tRNA(Trp) + 5 tRNA(Tyr) + 15 tRNA(Val) + YPR102C_peptide  (cytoplasm)